One subsystem of 61645.240 (emmamglass/ProbioticsAndWomensHealth), a genome-scale metabolic model of Enterobacter asburiae: 9 reactions and 15 genes.
The model file names no subsystems; reactions are grouped by the subsystem or pathway that their identifiers have in BiGG, VMH, KEGG or MetaCyc, so a group may be only a fragment of its pathway.
The model names genes by KEGG entries, such as enx:NI40_021860. These are probably homologs, not this organism's own genes.

- 2,3-Di-O-acyl-1-O-(6-O-alpha-D-galactosyl-beta-D-galactosyl)-D- glycerol + H2O <-> MGDG + alpha-D-Galactose in the cytosol. Digalactosyl-diacylglycerol galactohydrolase (EC 3.2.1.22), encoded by enx:NI40_021860.
- Glyceride + H2O <-> Carboxylic acid + H+ + Glycerol in the cytosol. Monoacylglycerol Acylhydrolase (EC 3.1.1.23, 3.1.1.79), encoded by hau:Haur_2956 or tep:TepRe1_0542 or ptx:ABW99_11050.
- Glycerol + ATP <-> ADP + H+ + Glycerol-3-phosphate in the cytosol. ATP:glycerol 3-phosphotransferase (EC 2.7.1.30), encoded by echg:FY206_24000.
- NAD + Glycerol <-> NADH + H+ + Glycerone in the cytosol. Glycerol:Nad+ 2-Oxidoreductase (EC 1.1.1.6), encoded by ecls:LI67_023780 or syne:Syn6312_2243.
- ATP + Glycerone <-> ADP + H+ + Glycerone-phosphate in the cytosol. ATP:glycerone phosphotransferase (EC 2.7.1.29), encoded by enx:NI40_019880.
- Diglucosyl-diacylglycerol + Phosphatidylglycerol <-> Glycerophosphoglycoglycerolipid + 1,2-Diacyl-sn-glycerol in the cytosol. Phosphatidylglycerol:Membrane-Derived-Oligosaccharide-D-Glucose Glycerophosphotransferase (EC 2.7.8.20), encoded by emar:D1013_12115.
- ATP + 1,2-Diacyl-sn-glycerol <-> 1,2-diacyl-sn-glycerol 3-phosphate + ADP + H+ in the cytosol. ATP:1,2-diacylglycerol 3-phosphotransferase (EC 2.7.1.107), encoded by eau:DI57_17065 or pswu:SY83_02380 or rbs:RHODOSMS8_01807.
- UDP-glucose + 1,2-Diacyl-sn-glycerol <-> Glcbeta1->3acyl2Gro + UDP in the cytosol. UDPglucose:1,2-diacylglycerol 3-D-glucosyltransferase (EC 2.4.1.157, 2.4.1.336), encoded by mbf:BHV42_03375 or mpz:Marpi_0366.
- H2O + NAD + D-Glyceraldehyde -> NADH + 2 H+ + Glycerate in the cytosol. D-Glyceraldehyde:Nad+ Oxidoreductase (EC 1.2.1.3), encoded by enx:NI40_002755.

Genes: enx:NI40_019880, echg:FY206_24000, enx:NI40_021860, hau:Haur_2956, tep:TepRe1_0542, ptx:ABW99_11050, emar:D1013_12115, eau:DI57_17065, pswu:SY83_02380, rbs:RHODOSMS8_01807, enx:NI40_002755, mbf:BHV42_03375, mpz:Marpi_0366, ecls:LI67_023780, syne:Syn6312_2243

Subsystem: Glycerolipid metabolism